# Cardiolipin Biosynthesis CL(i-12:0/i-15:0/21:0/25:0) (PW597441)

Organism: Bos taurus
Category: Metabolic
Propagated by homology from PW412466

## Description
Cardiolipin (CL) is an important component of the inner mitochondrial membrane where it constitutes about 20% of the total lipid composition. It is essential for the optimal function of numerous enzymes that are involved in mitochondrial energy metabolism (Wikipedia). Cardiolipin biosynthesis occurs mainly in the mitochondria, but there also exists an alternative synthesis route for CDP-diacylglycerol that takes place in the endoplasmic reticulum. This second route may supplement this pathway. All membrane-localized enzymes are coloured dark green in the image. First, dihydroxyacetone phosphate (or glycerone phosphate) from glycolysis is used by the cytosolic enzyme glycerol-3-phosphate dehydrogenase [NAD(+)] to synthesize sn-glycerol 3-phosphate. Second, the mitochondrial outer membrane enzyme glycerol-3-phosphate acyltransferase esterifies an acyl-group to the sn-1 position of sn-glycerol 3-phosphate to form 1-acyl-sn-glycerol 3-phosphate (lysophosphatidic acid or LPA). Third, the enzyme 1-acyl-sn-glycerol-3-phosphate acyltransferase converts LPA into phosphatidic acid (PA or 1,2-diacyl-sn-glycerol 3-phosphate) by esterifying an acyl-group to the sn-2 position of the glycerol backbone. PA is then transferred to the inner mitochondrial membrane to continue cardiolipin synthesis. Fourth, magnesium-dependent phosphatidate cytidylyltransferase catalyzes the conversion of PA into CDP-diacylglycerol. Fifth, CDP-diacylglycerol--glycerol-3-phosphate 3-phosphatidyltransferase synthesizes phosphatidylglycerophosphate (PGP). Sixth, phosphatidylglycerophosphatase and protein-tyrosine phosphatase dephosphorylates PGP to form phosphatidylglycerol (PG). Last, cardiolipin synthase catalyzes the synthesis of cardiolipin by transferring a phosphatidyl group from a second CDP-diacylglycerol to PG. It requires a divalent metal cation cofactor.

## Reactions among these elements
1. Dihydroxyacetone phosphate + NADH => Glycerol 3-phosphate + NAD; enzyme: Glycerol-3-phosphate dehydrogenase [NAD(+)], cytoplasmic (GPD1)
2. Isododecanoyl-CoA + Glycerol 3-phosphate => Coenzyme A + LysoPA(i-12:0/0:0); enzyme: Glycerol-3-phosphate acyltransferase
3. LysoPA(i-12:0/0:0) + Isopentadecanoyl-CoA => PA(i-12:0/i-15:0) + Coenzyme A; enzyme: 1-Acyl-sn-glycerol-3-phosphate acyltransferase epsilon
4. Cytidine triphosphate + PA(i-12:0/i-15:0) => Pyrophosphate + CDP-DG(i-12:0/i-15:0); enzyme: Phosphatidate cytidylyltransferase 2
5. CDP-DG(i-12:0/i-15:0) + Glycerol 3-phosphate => PGP(i-12:0/i-15:0) + Cytidine monophosphate; enzyme: CDP-diacylglycerol--glycerol-3-phosphate 3-phosphatidyltransferase, mitochondrial

## Proteins
Glycerol-3-phosphate dehydrogenase [NAD(+)], cytoplasmic (GPD1, Q5EA88); Glycerol-3-phosphate dehydrogenase [NAD(+)], cytoplasmic (GPD1, Q2HJE6); Phosphatidate cytidylyltransferase 2 (CDS2, A0JNC1); CDP-diacylglycerol--glycerol-3-phosphate 3-phosphatidyltransferase, mitochondrial (PGS1, Q2KJ28); Glycerol-3-phosphate acyltransferase; 1-Acyl-sn-glycerol-3-phosphate acyltransferase epsilon; Phosphatidylglycerophosphatase and protein-tyrosine phosphatase 1; Cardiolipin synthase

## Genes in the diagram
GPAM, AGPAT4, PTPMT1, CRLS1

## Metabolites
CDP-DG(i-12:0/i-15:0); Coenzyme A; Cytidine monophosphate; Cytidine triphosphate; Dihydroxyacetone phosphate; Glycerol 3-phosphate; Hydrogen Ion; Isododecanoyl-CoA; Isopentadecanoyl-CoA; LysoPA(i-12:0/0:0); NAD; NADH; PA(i-12:0/i-15:0); PG(16:0/16:0); PGP(i-12:0/i-15:0); Phosphate; Pyrophosphate; Water